Pathway: Starch and sucrose metabolism - Dokdonia sp. Dokd-P16
KEGG pathway dod00500
Organism: Dokdonia sp. Dokd-P16 (Prokaryotes > Bacteria > Bacteroidota > Dokdonia)
Projected from a reference pathway through KEGG orthologs, so not all of it need apply to this organism.
Class: Metabolism > Carbohydrate metabolism

Glycogen biosynthesis, glucose-1P => glycogen/starch (module M00854, complete in this genome)
1) D-Glucose 1-phosphate => UDP-glucose. Reaction R00289. No gene is listed for this step.
2) UDP-glucose => Amylose. Reaction R00292. No gene is listed for this step.
3) From the substrate of step 1: D-Glucose 1-phosphate => ADP-glucose. ATP + D-Glucose 1-phosphate <=> Diphosphate + ADP-glucose (R00948, EC 2.7.7.27). Catalysed by glucose-1-phosphate adenylyltransferase: DCS32_10785.
4) ADP-glucose => Amylose. ADP-glucose + Amylose <=> ADP + Amylose (R02421, EC 2.4.1.21). Catalysed by starch synthase: DCS32_10780, DCS32_07345.
5) Amylose <=> Starch (R02110, EC 2.4.1.18). Catalysed by 1,4-alpha-glucan branching enzyme: DCS32_10790.

Further reactions
- D-Glucose 1-phosphate <=> D-Glucose 6-phosphate (R08639, EC 5.4.2.2). Catalysed by phosphoglucomutase: DCS32_12120.
- beta-D-Glucose 1-phosphate <=> D-Glucose 6-phosphate (R11310, EC 5.4.2.6). Catalysed by beta-phosphoglucomutase: pgmB (DCS32_04750), DCS32_01745.
- D-Glucose 6-phosphate <=> D-Fructose 6-phosphate (R00771, EC 5.3.1.9). Catalysed by glucose-6-phosphate isomerase: DCS32_07635.
- Cellobiose => D-Glucose. Cellobiose + H2O <=> 2 D-Glucose (R00306, EC 3.2.1.21). Catalysed by beta-glucosidase: DCS32_10690.
- Cellulose => Cellodextrin. Cellulose + H2O <=> Cellulose + Cellodextrin (R11307, EC 3.2.1.4). Catalysed by endoglucanase: DCS32_09110.
- Cellodextrin => Cellobiose + D-Glucose. Cellodextrin + (n-2) H2O <=> (n-2) D-Glucose + Cellobiose (R02887, EC 3.2.1.21). Catalysed by beta-glucosidase: DCS32_10690.
- Cellodextrin <=> Cellobiose (R11308, EC 3.2.1.4). Catalysed by endoglucanase: DCS32_09110.
- Starch <=> Dextrin + Maltose (R02112, EC 3.2.1.1). Catalysed by alpha-amylase: DCS32_01040, DCS32_04695.
- Maltose => D-Glucose. Maltose + H2O <=> 2 D-Glucose (R00028, EC 3.2.1.20). Catalysed by alpha-glucosidase: DCS32_10795.
- Maltose => D-Glucose + beta-D-Glucose 1-phosphate. Maltose + Orthophosphate <=> D-Glucose + beta-D-Glucose 1-phosphate (R01555, EC 2.4.1.8). Catalysed by maltose phosphorylase: DCS32_04745.
- Dextrin => D-Glucose. Dextrin + H2O <=> D-Glucose + Dextrin (R01791, EC 3.2.1.10). Catalysed by oligo-1,6-glucosidase: DCS32_13035.
- Maltodextrin => Maltose. Maltodextrin + H2O <=> Maltose (R11262, EC 3.2.1.1). Catalysed by alpha-amylase: DCS32_01040, DCS32_04695.
- Sucrose => D-Glucose + D-Fructose. Sucrose + H2O <=> D-Fructose + D-Glucose (R00801, EC 3.2.1.10, 3.2.1.20). Catalysed by oligo-1,6-glucosidase: DCS32_13035; alpha-glucosidase: DCS32_10795.
- D-Fructose => D-Fructose 6-phosphate. ATP + D-Fructose <=> ADP + D-Fructose 6-phosphate (R00760, EC 2.7.1.4). Catalysed by fructokinase: DCS32_04770, DCS32_04095.
- Sucrose <=> D-Fructose + D-Glucose 1-phosphate. Sucrose + Orthophosphate <=> D-Fructose + D-Glucose 1-phosphate (R00803, EC 2.4.1.7). Catalysed by sucrose phosphorylase: DCS32_13180.
- Isomaltose => D-Glucose. Isomaltose + H2O <=> alpha-D-Glucose + D-Glucose (R01718, EC 3.2.1.10). Catalysed by oligo-1,6-glucosidase: DCS32_13035.
- beta-D-Glucoside => D-Glucose. beta-D-Glucoside + H2O <=> D-Glucose + ROH (R03527, EC 3.2.1.21). Catalysed by beta-glucosidase: DCS32_10690.

Modules complete in this genome
- Glycogen biosynthesis, glucose-1P => glycogen/starch (M00854)
